Pyruvate metabolism in an organism or community that the file does not name
Subsystem of BC04_20 (blhansen/GEM_method_review), a genome-scale metabolic model of an organism or community that the file does not name. It holds 5 reactions and 16 genes.
The model file names no subsystems; reactions are grouped by the subsystem or pathway that their identifiers have in BiGG, VMH, KEGG or MetaCyc, so a group may be only a fragment of its pathway.

1. acetone monooxygenase (ACTNMO)
   Acetone + H+ + NADPH(4-) + dioxygen → hydroxyacetone + H2O + NADP(3-)  (cytoplasm)
   Genes: HGNC:2631

2. aldose reductase (acetol) (ALR3)
   hydroxyacetone + H+ + NADPH(4-) → (S)-propane-1,2-diol + NADP(3-)  (cytoplasm)
   Genes: HGNC:380 or HGNC:381 or HGNC:389

3. lactaldehyde dehydrogenase (LCADi_D), EC 1.2.1.23, 1.2.1.3
   H2O + (R)-lactaldehyde + NAD(1-) → 2 H+ + (R)-lactate + NADH(2-)  (cytoplasm)
   Genes: HGNC:15472 or HGNC:402 or HGNC:403 or HGNC:405 or HGNC:409 or HGNC:410 or HGNC:411 or HGNC:412 or HGNC:877

4. D-lactate dehydrogenase (LDH_D), EC 1.1.1.28
   (R)-lactate + NAD(1-) ⇌ H+ + NADH(2-) + pyruvate  (cytoplasm)
   Genes: HGNC:19708

5. L-lactate dehydrogenase (LDH_Lm), EC 1.1.1.27
   (S)-lactate + NAD(1-) ⇌ H+ + NADH(2-) + pyruvate  (mitochondrion)
   Genes: HGNC:19708 or HGNC:6535 or HGNC:6541